Glycine and Serine Metabolism in an organism or community that the file does not name
Subsystem of Automatically generated model for Zebrafish-Skin-wt - Zebrafish-Skin-wt (SimonLammmm/ad-pd-retinoid), a genome-scale metabolic model of an organism or community that the file does not name. It holds 5 reactions.
The model file names no subsystems; reactions are grouped by the subsystem or pathway that their identifiers have in BiGG, VMH, KEGG or MetaCyc, so a group may be only a fragment of its pathway.

- H2O + O2 + Sarcosine => Hydrogen peroxide + Glycine + Formaldehyde in the cytoplasm. sarcosine:oxygen oxidoreductase (demethylating) [cytosol] (EC 1.5.3.1), no gene assigned. KEGG R00610.
- H2O + Glycine + 5,10-Methylenetetrahydrofolate <=> L-Serine + 5,6,7,8-Tetrahydrofolate in the cytoplasm. 5,10-Methylenetetrahydrofolate:glycine hydroxymethyltransferase [cytosol] (EC 2.1.2.1), no gene assigned. KEGG R00945.
- NAD+ + 3-Phospho-D-glycerate => NADH + H+ + 3-Phosphohydroxypyruvate in the cytoplasm. 3-Phospho-D-glycerate:NAD+ 2-oxidoreductase [cytosol] (EC 1.1.1.95), no gene assigned. KEGG R01513.
- L-Glutamate + 3-Phosphohydroxypyruvate => 2-Oxoglutarate + O-Phospho-L-serine in the cytoplasm. 3-Phosphoserine:2-oxoglutarate aminotransferase [cytosol] (EC 2.6.1.52), no gene assigned. KEGG R04173.
- H2O + O-Phospho-L-serine => Phosphate + L-Serine in the cytoplasm. O-phospho-L-serine phosphohydrolase [cytosol] (EC 3.1.3.3), no gene assigned. KEGG R00582.